One subsystem of LLm1 (Chrats-Melkonian/mi_cheese), a genome-scale metabolic model of an organism or community that the file does not name: 4 reactions and 5 genes.
The model file names no subsystems; reactions are grouped by the subsystem or pathway that their identifiers have in BiGG, VMH, KEGG or MetaCyc, so a group may be only a fragment of its pathway.

reaction | equation | compartment | EC | gene rule | PMID
Beta-glucoside kinase | ATP + H2O + Cellobiose => ADP + D-Glucose 6-phosphate + D-Glucose + H+ | cytosol | - | CHCC10675_ID_11_39 | -
Maltose 6  phosphate glucosidase | H2O + Maltose 6'-phosphate => D-Glucose 6-phosphate + D-Glucose | cytosol | 3.2.1.122 | - | -
Alpha glucosidase | H2O + Maltose => 2 D-Glucose | cytosol | 3.2.1.20 | CHCC10675_ID_29_91 or CHCC10675_ID_29_94 or CHCC10675_ID_31_27 | -
Maltose phosphorylase | Maltose + Phosphate => D-Glucose + Beta D Glucose 1 phosphate | cytosol | 2.4.1.8 | CHCC10675_ID_29_90 | -

Genes: CHCC10675_ID_11_39, CHCC10675_ID_29_91, CHCC10675_ID_29_94, CHCC10675_ID_31_27, CHCC10675_ID_29_90

Subsystem: Starch and sucrose metabolism